1263051.0 (lanl/friendlyNets), a genome-scale metabolic model of Bacteroides pectinophilus CAG:437: subsystems with one or two reactions
The model file names no subsystems; reactions are grouped by the subsystem or pathway that their identifiers have in BiGG, VMH, KEGG or MetaCyc, so a group may be only a fragment of its pathway.

1. L-cysteinylglycine dipeptidase, EC 3.4.11.1, 3.4.11.2, 3.4.11.23
   H2O + Cys-Gly <=> Glycine + L-Cysteine  (cytosol)
   Genes: CDD56033.1 or CDD56128.1 or CDD55561.1
2. gamma-L-Glutamyl-L-cysteine:glycine ligase (ADP-forming), EC 6.3.2.3
   ATP + Glycine + gamma-Glutamylcysteine => ADP + Phosphate + GSH + H+  (cytosol)
   Genes: CDD55230.1
Subsystem: Glutathione metabolism

1. L-lysine carboxy-lyase (cadaverine-forming), EC 4.1.1.18
   L-Lysine + H+ => Cadaverine + CO2  (cytosol)
   Genes: CDD57709.1
2. 6-Amino-2-oxohexanoate cyclation
   2-Oxo-6-aminocaproate => delta1-Piperideine-2-carboxylate + H2O + H+  (cytosol)
Subsystem: Lysine degradation

1. S-ribosylhomocysteine lyase, EC 4.4.1.21
   S-Ribosylhomocysteine => Homocysteine + 4-5-dihydroxy-2-3-pentanedione  (cytosol)
   Genes: CDD55925.1
Subsystem: S-adenosyl-L-methionine cycle I

1. diphosphate phosphohydrolase, EC 3.6.1.1
   H2O + PPi => 2 Phosphate + H+  (cytosol)
   Genes: CDD56034.1
Subsystem: (aminomethyl)phosphonate degradation

1. ATP:acetate phosphotransferase, EC 2.7.2.1, 2.7.2.15
   ATP + Acetate <=> Acetylphosphate + ADP  (cytosol)
   Genes: CDD55778.1
2. acetyl-CoA:phosphate acetyltransferase, EC 2.3.1.8
   Phosphate + Acetyl-CoA <=> CoA + Acetylphosphate  (cytosol)
   Genes: CDD55779.1
Subsystem: Taurine and hypotaurine metabolism

1. 2-deoxy-D-gluconate 3-dehydrogenase, EC 1.1.1.125
   2-Deoxy-D-gluconate + NAD <=> 3-Dehydro-2-deoxy-D-gluconate + NADH + H+  (cytosol)
   Genes: CDD58084.1 or CDD56744.1
Subsystem: 2-deoxy-D-glucose 6-phosphate degradation

1. UDP-N-acetyl-D-mannosamine:N-acetyl-beta-D-glucosaminyldiphosphoundecaprenol beta-1,4-N-acetylmannosaminyltransferase, EC 2.4.1.187
   UDP-N-acetyl-D-mannosamine + Undecaprenyl diphospho N-acetyl-glucosamine <=> N-Acetyl-beta-D-mannosaminyl-1,4-N-acetyl-D- glucosaminyldiphosphoundecaprenol + UDP  (cytosol)
   Genes: CDD57808.1
Subsystem: poly(ribitol phosphate) wall teichoic acid biosynthesis I (B. subtilis)

1. L-Aspartate-4-semialdehyde hydro-lyase (adding pyruvate and cyclizing), EC 4.2.1.52
   L-Aspartate4-semialdehyde + Pyruvate => Dihydrodipicolinate + 2 H2O + H+  (cytosol)
   Genes: CDD58182.1
Subsystem: L-lysine biosynthesis I

1. ATP:riboflavin 5'-phosphotransferase, EC 2.7.1.26
   Riboflavin + ATP => FMN + ADP + H+  (cytosol)
   Genes: CDD56694.1
2. ATP:FMN adenylyltransferase, EC 2.7.7.2
   ATP + FMN => PPi + FAD  (cytosol)
   Genes: CDD56694.1
Subsystem: Riboflavin metabolism

1. ammonia:NAD+ oxidoreductase, EC 1.7.1.10, 1.7.99.1
   H2O + NAD + NH3 <=> Hydroxylamine + NADH + 2 H+  (cytosol)
   Genes: CDD57246.1
2. carbamate hydro-lyase, EC 3.5.1.110, 4.2.1.104
   Carbamate + 2 H+ => CO2 + NH3  (cytosol)
Subsystem: Nitrogen metabolism

1. Farnesyl diphosphate:Isopentenyl diphosphate farnesyl cistransferase, EC 2.5.1.-
   Farnesyldiphosphate + Isopentenyldiphosphate => trans,trans,cis-Geranylgeranyl diphosphate + PPi + H+  (cytosol)
   Genes: CDD56825.1
Subsystem: rubber biosynthesis

1. rxn02527, EC 1.1.1.-
   Butanal + NADH + H+ <=> n-Butanol + NAD  (cytosol)
   Genes: CDD56918.1
2. Acetoacetate:CoA ligase (AMP-forming), EC 6.2.1.16
   Acetoacetate + ATP + CoA => Acetoacetyl-CoA + PPi + AMP + H+  (cytosol)
   Genes: CDD56607.1 or CDD58152.1
Subsystem: Butanoate metabolism

1. Phosphoenolpyruvate:glycerone phosphotransferase, EC 2.7.1.121
   Phosphoenolpyruvate + Glycerone <=> Pyruvate + Glycerone-phosphate  (cytosol)
   Genes: CDD56068.1 or CDD57416.1
Subsystem: glycerol degradation V

1. UDP-N-acetylmuramate:L-alanine ligase (ADP-forming), EC 6.3.2.8
   UDP-MurNAc + ATP + L-Alanine => UDP-N-acetylmuramoyl-L-alanine + ADP + Phosphate + H+  (cytosol)
   Genes: CDD58006.1
2. UDP-N-acetylmuramoyl-L-alanine:D-glutamate ligase(ADP-forming), EC 6.3.2.9
   D-Glutamate + ATP + UDP-N-acetylmuramoyl-L-alanine => ADP + Phosphate + H+ + UDP-N-acetylmuramoyl-L-alanyl-D-glutamate  (cytosol)
   Genes: CDD56064.1
Subsystem: D-Glutamine and D-glutamate metabolism

1. F(1)-ATPase, EC 3.6.3.14, 7.1.2.2
   ADP [cytosol] + Phosphate [cytosol] + 4 H+ [extracellular space] <=> H2O [cytosol] + ATP [cytosol] + 3 H+ [cytosol]
   Genes: CDD57242.1 or CDD57036.1 or CDD57035.1 or CDD57244.1 or CDD57038.1 or CDD57243.1 or CDD57037.1 or ((CDD57238.1 or CDD57029.1) and (CDD57039.1 or CDD57040.1) and (CDD57240.1 or CDD57030.1) and (CDD57028.1 or CDD57236.1) and (CDD57031.1 or CDD57241.1))
Subsystem: ATP biosynthesis

1. S-adenosyl-L-methionine:uroporphyrinogen-III C-methyltransferase, EC 2.1.1.107
   UroporphyrinogenIII + S-Adenosyl-L-methionine <=> Precorrin 1 + S-Adenosyl-homocysteine + H+  (cytosol)
   Genes: CDD57483.1
2. S-adenosyl-L-methionine:precorrin-1 C-methyltransferase, EC 2.1.1.107
   S-Adenosyl-L-methionine + Precorrin 1 <=> S-Adenosyl-homocysteine + Precorrin 2  (cytosol)
   Genes: CDD57483.1
Subsystem: adenosylcobalamin biosynthesis II (aerobic)

1. alanine racemase, EC 5.1.1.1
   L-Alanine <=> D-Alanine  (cytosol)
   Genes: CDD55350.1
2. D-AlanineD-Alanine ligase (ADP-forming), EC 6.3.2.4
   ATP + 2 D-Alanine => ADP + Phosphate + H+ + Ala-Ala  (cytosol)
   Genes: CDD57320.1
Subsystem: D-Alanine metabolism

1. D-lactate dehydrogenase, EC 1.1.-.-, 1.1.2.4, 1.1.5.-
   D-Lactate + Ubiquinone-8 => Pyruvate + Ubiquinol-8  (cytosol)
   Genes: CDD57317.1
Subsystem: superpathway of methylglyoxal degradation

1. geranylgeranyl-diphosphate:isopentenyl-diphosphate transtransferase, EC 2.5.1.81
   Geranylgeranyl diphosphate + Isopentenyldiphosphate => pendp + PPi + H+  (cytosol)
   Genes: CDD56835.1
Subsystem: ophiobolin F biosynthesis

1. acyl-coenzyme A ligase, EC 6.2.1.3
   ATP + CoA + ocdca => strcoa + PPi + AMP + H+  (cytosol)
   Genes: CDD56607.1 or CDD58152.1
2. acyl-coenzyme A ligase, EC 6.2.1.3
   ATP + CoA + Myristic acid => Myristoyl-CoA + PPi + AMP + H+  (cytosol)
   Genes: CDD56607.1 or CDD58152.1
Subsystem: long-chain fatty acid activation

1. acyl-[acyl-carrier-protein] synthetase  (n-C10:0), EC 6.2.1.20
   Decanoate + ATP + ACP => PPi + AMP + H+ + Decanoyl-ACP  (cytosol)
   Genes: CDD55771.1 or CDD55655.1
Subsystem: 9-decynoate biosynthesis

1. ATP:Sedoheptulose 7-phosphate 1-phosphotransferase, EC 2.7.1.11
   ATP + Sedoheptulose7-phosphate => ADP + H+ + Sedoheptulose 1,7-bisphosphate  (cytosol)
   Genes: CDD56066.1 or CDD58587.1
Subsystem: sedoheptulose bisphosphate bypass

1. dTDP-4-amino-4,6-dideoxy-D-galactose:2-oxoglutarate aminotransferase, EC 2.6.1.-, 2.6.1.33, 2.6.1.59
   dTDP-4-amino-4,6-dideoxy-D-galactose + 2-Oxoglutarate <=> L-Glutamate + dTDP-4-oxo-6-deoxy-D-glucose  (cytosol)
   Genes: CDD56166.1
2. UDP-N-acetyl-D-glucosamine:undecaprenyl-phosphate N-acetyl-D-glucosamine phosphotransferase, EC 2.7.8.33
   UDP-N-acetylglucosamine + Undecaprenylphosphate => UMP + Undecaprenyl diphospho N-acetyl-glucosamine  (cytosol)
Subsystem: enterobacterial common antigen biosynthesis

1. thiamin phosphate synthase, EC 2.5.1.3
   (2R,5Z)-4-methyl-5-[2-(phosphonatooxy)ethylidene]-2,5-dihydro-1,3-thiazole-2-carboxylate + 2 H+ + 4-Amino-2-methyl-5-diphosphomethylpyrimidine => CO2 + PPi + Thiamine phosphate  (cytosol)
   Genes: CDD57571.1
Subsystem: thiamine diphosphate biosynthesis I (E. coli)

1. ATP:[ThiS] adenylyltransferase, EC 2.7.7.73, 2.7.7.M15
   Adenylated-ThiS-Proteins + PPi => C-terminal Gly-Gly residue + ATP  (cytosol)
   Genes: CDD57504.1
Subsystem: thiazole biosynthesis II (aerobic bacteria)

1. rxn43581_c0, EC 1.17.7.3
   Oxidized-flavodoxins + H2O + 1-Hydroxy-2-methyl-2-butenyl 4-diphosphate <=> Reduced-flavodoxins + 2 H+ + 2-C-methyl-D-erythritol2-4-cyclodiphosphate  (cytosol)
   Genes: CDD56830.1
Subsystem: methylerythritol phosphate pathway I

1. maltodextrin phosphorylase, EC 2.4.1.1
   Phosphate + Maltotetraose => Glucose-1-phosphate + Amylotriose  (cytosol)
   Genes: CDD55595.1 or CDD58481.1
Subsystem: glycogen degradation I

1. rxn02989
   2-Amino-3-carboxymuconate semialdehyde => Quinolinate + H2O  (cytosol)
Subsystem: Tryptophan metabolism

1. RXN-8243
   H2O2 + 2-Oxo-6-aminocaproate => 5-Aminopentanoate + H2O + CO2  (cytosol)
Subsystem: L-lysine degradation VII

1. 1,4-dihydroxy-2-naphthoate octaprenyltransferase, EC 2.5.1.74
   1-4-Dihydroxy-2-naphthoate + Farnesylfarnesylgeraniol => 2-Demethylmenaquinol 8 + CO2 + PPi  (cytosol)
2. S-adenosylmethione:2-demthylmenaquinole methyltransferase (menaquinone 8), EC 2.1.1.163
   S-Adenosyl-L-methionine + 2-Demethylmenaquinol 8 => S-Adenosyl-homocysteine + H+ + Menaquinol 8  (cytosol)
Subsystem: superpathway of chorismate metabolism

1. UDPglucose:D-glucose-6-phosphate 1-alpha-D-glucosyltransferase, EC 2.4.1.15
   UDP + Trehalose 6-phosphate => UDP-glucose + D-glucose-6-phosphate  (cytosol)
Subsystem: trehalose biosynthesis I

1. pyridoxal 5'-phosphate synthase (glutamine hydrolyzing), EC 4.3.3.6
   L-Glutamine + ribose-5-phosphate + Glyceraldehyde3-phosphate => 3 H2O + Phosphate + Pyridoxal phosphate + L-Glutamate + H+  (cytosol)
Subsystem: pyridoxal 5'-phosphate biosynthesis II

1. phosphate:oxaloacetate carboxy-lyase (phosphorylating), EC 4.1.1.31
   Phosphate + Oxaloacetate => Phosphoenolpyruvate + H2CO3  (cytosol)
Subsystem: mixed acid fermentation

1. rxn41492_c0
   Dehydroalanine => 2-iminiopropanoate  (cytosol)
2. rxn44493_c0
   H2O + 2-iminiopropanoate => NH3 + Pyruvate  (cytosol)
Subsystem: L-methionine biosynthesis I

1. rxn47875_c0
   L-Cysteine => H+ + H2S + Dehydroalanine  (cytosol)
Subsystem: L-cysteine degradation II